# Metabolic pathways - Algicella marina (part 7 of 7)
KEGG pathway amaq01100
Organism: Algicella marina (Prokaryotes > Bacteria > Alphaproteobacteria > Algicella)
The steps and any description are KEGG's general ones. This genome's genes are matched to them by orthology.

Further reactions
sn-Glycerol 3-phosphate <=> Glycerone phosphate. sn-Glycerol 3-phosphate + NADP+ <=> Glycerone phosphate + NADPH + H+ (R00844, EC 1.1.1.94). Catalysed by glycerol-3-phosphate dehydrogenase (NAD(P)+): GO499_17760.
sn-Glycerol 3-phosphate <=> Glycerol. ATP + Glycerol <=> ADP + sn-Glycerol 3-phosphate (R00847, EC 2.7.1.30). Catalysed by glycerol kinase: glpK (GO499_00540).
sn-Glycerol 3-phosphate <=> Glycerone phosphate. sn-Glycerol 3-phosphate + FAD <=> Glycerone phosphate + FADH2 (R00848, EC 1.1.5.3). Catalysed by glycerol-3-phosphate dehydrogenase: GO499_08695.
sn-Glycerol 3-phosphate <=> 1-Acyl-sn-glycerol 3-phosphate. Acyl phosphate + sn-Glycerol 3-phosphate <=> 1-Acyl-sn-glycerol 3-phosphate + Orthophosphate (R12241, EC 2.3.1.275). Catalysed by acyl phosphate:glycerol-3-phosphate acyltransferase: plsY (GO499_19245).
5-Dehydro-4-deoxy-D-glucuronate <=> (4S)-4,6-Dihydroxy-2,5-dioxohexanoate (R04383, EC 5.3.1.17). Catalysed by 4-deoxy-L-threo-5-hexosulose-uronate ketol-isomerase: kduI (GO499_06060).
4-Deoxy-L-threo-hex-4-enopyranuronate <=> 5-Dehydro-4-deoxy-D-glucuronate (R13196, EC 4.2.99.25). Catalysed by unsaturated pyranuronate lyase: GO499_06055, GO499_09490.
CDP-diacylglycerol <=> Phosphatidylglycerophosphate. CDP-diacylglycerol + sn-Glycerol 3-phosphate <=> CMP + Phosphatidylglycerophosphate (R01801, EC 2.7.8.5). Catalysed by CDP-diacylglycerol---glycerol-3-phosphate 3-phosphatidyltransferase: pgsA (GO499_12540).
Phosphatidylglycerophosphate <=> Phosphatidylglycerol. Phosphatidylglycerophosphate + H2O <=> Phosphatidylglycerol + Orthophosphate (R02029, EC 3.1.3.27). Catalysed by phosphatidylglycerophosphatase A: GO499_06140.
Cardiolipin <=> Phosphatidylglycerol. 2 Phosphatidylglycerol <=> Cardiolipin + Glycerol (R07390, EC 2.7.8.-). Catalysed by cardiolipin synthase A/B: cls (GO499_10280).
D-Glucose 6-phosphate <=> D-Fructose 6-phosphate (R00771, EC 5.3.1.9). Catalysed by glucose-6-phosphate isomerase: GO499_17045.
D-Ornithine <=> 5-Amino-2-oxopentanoic acid. D-Ornithine + 2-Oxo acid <=> 5-Amino-2-oxopentanoic acid + D-Amino acid (R02459, EC 2.6.1.21). Catalysed by D-alanine transaminase: GO499_19150.
Glutathione <=> Cys-Gly. Glutathione + H2O <=> Cys-Gly + L-Glutamate (R00494, EC 3.4.19.13). Catalysed by gamma-glutamyltranspeptidase / glutathione hydrolase: ggt (GO499_13115), GO499_16005, GO499_18345.
Cys-Gly <=> Glycine + L-Cysteine. Cys-Gly + H2O <=> L-Cysteine + Glycine (R00899, EC 3.4.11.1, 3.4.11.2). Catalysed by leucyl aminopeptidase: GO499_06725, GO499_16815; aminopeptidase N: pepN (GO499_02350).
Glutathione <=> (5-L-Glutamyl)-L-amino acid. Glutathione + L-Amino acid <=> Cys-Gly + (5-L-Glutamyl)-L-amino acid (R01262, EC 2.3.2.2). Catalysed by gamma-glutamyltranspeptidase / glutathione hydrolase: ggt, GO499_16005, GO499_18345.
Glutathione <=> R-S-Glutathione. RX + Glutathione <=> Halide + R-S-Glutathione (R03522, EC 2.5.1.18). Catalysed by glutathione S-transferase: GO499_00280, GO499_10345, GO499_11830, GO499_11930, GO499_12365, GO499_12420, GO499_16230, GO499_16635.
R-S-Glutathione <=> R-S-Cysteinylglycine. R-S-Glutathione + H2O <=> R-S-Cysteinylglycine + L-Glutamate (R03916, EC 2.3.2.2). Catalysed by gamma-glutamyltranspeptidase / glutathione hydrolase: ggt, GO499_16005, GO499_18345.
R-S-Cysteinylglycine <=> S-Substituted L-cysteine. R-S-Cysteinylglycine + H2O <=> S-Substituted L-cysteine + Glycine (R04951, EC 3.4.11.1, 3.4.11.2). Catalysed by leucyl aminopeptidase: GO499_06725, GO499_16815; aminopeptidase N: pepN.
Glutathione disulfide <=> Glutathione. 2 Glutathione + NADP+ <=> Glutathione disulfide + NADPH + H+ (R00115, EC 1.8.1.7). Catalysed by glutathione reductase (NADPH): gor (GO499_07230).
Glutathione <=> 5-Oxoproline + Cys-Gly. Glutathione <=> Cys-Gly + 5-Oxoproline (R11861, EC 4.3.2.7). Catalysed by glutathione-specific gamma-glutamylcyclotransferase: GO499_00390.
Glutathione disulfide <=> Glutathione. Hydrogen peroxide + 2 Glutathione <=> Glutathione disulfide + 2 H2O (R00274, EC 1.11.1.9). Catalysed by glutathione peroxidase: GO499_10235.
Glutathione disulfide <=> Glutathione. 2 Glutathione + ROOH <=> Glutathione disulfide + H2O + ROH (R12578, EC 1.11.1.27). Catalysed by glutaredoxin/glutathione-dependent peroxiredoxin: GO499_15490.
L-Fucose <=> L-Fucono-1,5-lactone. L-Fucose + NAD+ <=> L-Fucono-1,5-lactone + NADH + H+ (R08926, EC 1.1.1.122). Catalysed by D-threo-aldose 1-dehydrogenase: GO499_07890.
L-Fucono-1,5-lactone <=> L-Fuconate. L-Fucono-1,5-lactone + H2O <=> L-Fuconate (R10689, EC 3.1.1.120). Catalysed by L-fucono-1,5-lactonase: GO499_07920.
(R)-2,3-Dihydroxypropane-1-sulfonate <=> (2R)-3-Sulfolactate. (R)-2,3-Dihydroxypropane-1-sulfonate + 2 NAD+ + H2O <=> (2R)-3-Sulfolactate + 2 NADH + 2 H+ (R09545, EC 1.1.1.308). Catalysed by sulfopropanediol 3-dehydrogenase: hisD (GO499_11575).
Peptide <=> L-Proline. Peptide + H2O <=> L-Proline + Peptide (R00135, EC 3.4.11.5). Catalysed by proline iminopeptidase: pip (GO499_17855).
4-Carboxy-4-hydroxy-2-oxoadipate <=> Oxaloacetate. 4-Carboxy-4-hydroxy-2-oxoadipate <=> Oxaloacetate + Pyruvate (R00350, EC 4.1.3.17). Catalysed by 4-hydroxy-4-methyl-2-oxoglutarate aldolase: ligK.
4-Hydroxy-2-oxoglutarate <=> Glyoxylate. 4-Hydroxy-2-oxoglutarate <=> Pyruvate + Glyoxylate (R00470, EC 4.1.3.42). Catalysed by 2-dehydro-3-deoxyphosphogluconate aldolase / (4S)-4-hydroxy-2-oxoglutarate aldolase: eda.
Nitrile <=> Ammonia. Nitrile + 2 H2O <=> Carboxylate + Ammonia (R00540, EC 3.5.5.1). Catalysed by nitrilase: GO499_03695.
ITP <=> IMP. ITP + H2O <=> IMP + Diphosphate (R00720, EC 3.6.1.66). Catalysed by XTP/dITP diphosphohydrolase: rdgB; nucleoside triphosphate diphosphatase: mazG.
ITP <=> IDP. ATP + IDP <=> ADP + ITP (R00722, EC 2.7.4.6). Catalysed by nucleoside-diphosphate kinase: GO499_06700.
Ethanol <=> Acetaldehyde. Ethanol + NAD+ <=> Acetaldehyde + NADH + H+ (R00754, EC 1.1.1.1). Catalysed by S-(hydroxymethyl)glutathione dehydrogenase / alcohol dehydrogenase: GO499_14810, GO499_15630.
Mannitol <=> D-Fructose. Mannitol + NAD+ <=> D-Fructose + NADH + H+ (R00868, EC 1.1.1.67). Catalysed by mannitol 2-dehydrogenase: GO499_03785.
D-Ribose <=> D-Ribose 5-phosphate. ATP + D-Ribose <=> ADP + D-Ribose 5-phosphate (R01051, EC 2.7.1.15). Catalysed by ribokinase: rbsK (GO499_03635).
O-Acetyl-L-homoserine <=> L-Homocysteine. O-Acetyl-L-homoserine + Hydrogen sulfide <=> L-Homocysteine + Acetate (R01287, EC 2.5.1.49). Catalysed by O-acetylhomoserine (thiol)-lyase: GO499_02470.
Acyl-[acyl-carrier protein] <=> trans-2,3-Dehydroacyl-[acyl-carrier protein]. Acyl-[acyl-carrier protein] + NADP+ <=> trans-2,3-Dehydroacyl-[acyl-carrier protein] + NADPH + H+ (R01404, EC 1.3.1.10). Catalysed by enoyl-[acyl-carrier protein] reductase I: fabI, GO499_18135.
5-Methylcytosine <=> Thymine. 5-Methylcytosine + H2O <=> Thymine + Ammonia (R01411, EC 3.5.4.1). Catalysed by cytosine/creatinine deaminase: GO499_01100; cytosine/creatinine deaminase: GO499_05620.
1,4-beta-D-Xylan <=> D-Xylose. D-Xylose + 1,4-beta-D-Xylan <=> 1,4-beta-D-Xylan + H2O (R01433, EC 3.2.1.37). Catalysed by xylan 1,4-beta-xylosidase: GO499_01500.
D-Xylose <=> D-Xylulose (R01432, EC 5.3.1.5). Catalysed by xylose isomerase: xylA.
Cob(I)alamin <=> Cobamide coenzyme. ATP + Cob(I)alamin <=> Triphosphate + Cobamide coenzyme (R01492, EC 2.5.1.17). Catalysed by cob(I)alamin adenosyltransferase: GO499_18970; cob(I)alamin adenosyltransferase: cobO.
Deoxycytidine <=> dCMP. dCMP + H2O <=> Deoxycytidine + Orthophosphate (R01664, EC 3.1.3.5, 3.1.3.89). Catalysed by 5'/3'-nucleotidase: surE; 5'-nucleotidase: GO499_14950; 5'-nucleotidase / UDP-sugar diphosphatase: GO499_01880.
Pyridoxal <=> Pyridoxamine. Pyridoxamine + H2O + Oxygen <=> Pyridoxal + Ammonia + Hydrogen peroxide (R01710, EC 1.4.3.5). Catalysed by pyridoxamine 5'-phosphate oxidase: pdxH.
Pyridoxal <=> Pyridoxine. Pyridoxine + Oxygen <=> Pyridoxal + Hydrogen peroxide (R01711, EC 1.4.3.5). Catalysed by pyridoxamine 5'-phosphate oxidase: pdxH.
(R)-S-Lactoylglutathione <=> (R)-Lactate. (R)-S-Lactoylglutathione + H2O <=> Glutathione + (R)-Lactate (R01736, EC 3.1.2.6). Catalysed by hydroxyacylglutathione hydrolase: gloB (GO499_14095).
O-Acetyl-L-homoserine <=> L-Homoserine. Acetyl-CoA + L-Homoserine <=> CoA + O-Acetyl-L-homoserine (R01776, EC 2.3.1.31). Catalysed by homoserine O-succinyltransferase/O-acetyltransferase: GO499_06930.
O-Acetyl-L-homoserine <=> L-Homocysteine. O-Acetyl-L-homoserine + Thiosulfate + Thioredoxin + H+ <=> L-Homocysteine + Sulfite + Thioredoxin disulfide + Acetate (R02026). Catalysed by cystathionine gamma-synthase: GO499_07130; O-acetylhomoserine (thiol)-lyase: GO499_02470.
Imidazole-4-acetaldehyde <=> Imidazole-4-acetate. Imidazole-4-acetaldehyde + NAD+ + H2O <=> Imidazole-4-acetate + NADH + H+ (R04065, EC 1.2.1.3). Catalysed by aldehyde dehydrogenase (NAD+): GO499_14920.
Nicotinamide-beta-riboside <=> Nicotinamide. Nicotinamide-beta-riboside + Orthophosphate <=> Nicotinamide + alpha-D-Ribose 1-phosphate (R02294, EC 2.4.2.1). Catalysed by purine-nucleoside phosphorylase: GO499_14210.
Nicotinamide-beta-riboside <=> Nicotinamide D-ribonucleotide. Nicotinamide D-ribonucleotide + H2O <=> Nicotinamide-beta-riboside + Orthophosphate (R02323, EC 3.1.3.5). Catalysed by 5'/3'-nucleotidase: surE; 5'-nucleotidase / UDP-sugar diphosphatase: GO499_01880.
Nicotinamide D-ribonucleotide <=> NAD+. NAD+ + H2O <=> AMP + Nicotinamide D-ribonucleotide (R00103, EC 3.6.1.22, 3.6.1.9). Catalysed by NAD+ diphosphatase: nudC; nucleoside triphosphate diphosphatase: mazG.
Nicotinamide D-ribonucleotide <=> NAD+. ATP + Nicotinamide D-ribonucleotide <=> Diphosphate + NAD+ (R00137, EC 2.7.7.18). Catalysed by nicotinate-nucleotide adenylyltransferase: GO499_09870.
Nicotinamide D-ribonucleotide <=> Nicotinate D-ribonucleotide. Nicotinamide D-ribonucleotide + H2O <=> Nicotinate D-ribonucleotide + Ammonia (R02322, EC 3.5.1.42). Catalysed by nicotinamide-nucleotide amidase: GO499_06145.
L-Rhamnose <=> L-Rhamnulose (R02437, EC 5.3.1.14). Catalysed by L-rhamnose isomerase / sugar isomerase: rhaI (GO499_12315).
2-Dehydro-3-deoxy-L-rhamnonate <=> 2,4-Diketo-3-deoxy-L-fuconate. 2-Dehydro-3-deoxy-L-rhamnonate + NAD+ <=> 2,4-Diketo-3-deoxy-L-fuconate + NADH + H+ (R11339, EC 1.1.1.401). Catalysed by 2-dehydro-3-deoxy-L-rhamnonate dehydrogenase (NAD+): GO499_10210.
Deoxycytidine <=> Deoxyuridine. Deoxycytidine + H2O <=> Deoxyuridine + Ammonia (R02485, EC 3.5.4.5). Catalysed by cytidine deaminase: GO499_01820.
Deoxyuridine <=> dUMP. ATP + Deoxyuridine <=> ADP + dUMP (R02099, EC 2.7.1.21). Catalysed by thymidine kinase: GO499_00250.
Deoxyuridine <=> dUMP. dUMP + H2O <=> Deoxyuridine + Orthophosphate (R02102, EC 3.1.3.5, 3.1.3.89). Catalysed by 5'/3'-nucleotidase: surE; 5'-nucleotidase: GO499_14950; 5'-nucleotidase / UDP-sugar diphosphatase: GO499_01880.
Deoxyuridine <=> Uracil. Deoxyuridine + Orthophosphate <=> Uracil + 2-Deoxy-D-ribose 1-phosphate (R02484, EC 2.4.2.4, 2.4.2.1). Catalysed by thymidine phosphorylase: deoA; purine-nucleoside phosphorylase: GO499_14210.
(R)-Lactaldehyde <=> Methylglyoxal. (R)-Lactaldehyde + NAD+ <=> Methylglyoxal + NADH + H+ (R02527, EC 1.1.1.79). Catalysed by glyoxylate/hydroxypyruvate reductase: GO499_10020.
(R)-S-Lactoylglutathione <=> Methylglyoxal. (R)-S-Lactoylglutathione <=> Glutathione + Methylglyoxal (R02530, EC 4.4.1.5). Catalysed by lactoylglutathione lyase: GO499_03365.
beta-D-Fructose 6-phosphate <=> alpha-D-Glucose 6-phosphate. alpha-D-Glucose 6-phosphate <=> beta-D-Fructose 6-phosphate (R02740, EC 5.3.1.9). Catalysed by glucose-6-phosphate isomerase: GO499_17045.
2-Deoxy-D-ribose 1-phosphate <=> 2-Deoxy-D-ribose 5-phosphate (R02749, EC 5.4.2.7). Catalysed by phosphopentomutase: GO499_01835.
2-Deoxy-D-ribose 5-phosphate <=> D-Glyceraldehyde 3-phosphate. 2-Deoxy-D-ribose 5-phosphate <=> D-Glyceraldehyde 3-phosphate + Acetaldehyde (R01066, EC 4.1.2.4). Catalysed by deoxyribose-phosphate aldolase: deoC (GO499_01825).
2-Deoxy-D-ribose 5-phosphate <=> Deoxyribose. 2-Deoxy-D-ribose 5-phosphate + ADP <=> Deoxyribose + ATP (R02750, EC 2.7.1.15). Catalysed by ribokinase: rbsK.
3-Oxoacyl-[acyl-carrier protein] <=> (3R)-3-Hydroxyacyl-[acyl-carrier protein]. (3R)-3-Hydroxyacyl-[acyl-carrier protein] + NADP+ <=> 3-Oxoacyl-[acyl-carrier protein] + NADPH + H+ (R02767, EC 1.1.1.100). Catalysed by 3-oxoacyl-[acyl-carrier protein] reductase: fabG, GO499_05255, GO499_09480, GO499_14880.
(3R)-3-Hydroxyacyl-[acyl-carrier protein] <=> trans-2,3-Dehydroacyl-[acyl-carrier protein]. (3R)-3-Hydroxyacyl-[acyl-carrier protein] <=> trans-2,3-Dehydroacyl-[acyl-carrier protein] + H2O (R10208, EC 4.2.1.59). Catalysed by 3-hydroxyacyl-[acyl-carrier protein] dehydratase / trans-2-decenoyl-[acyl-carrier protein] isomerase: fabA; 3-hydroxyacyl-[acyl-carrier-protein] dehydratase: fabZ.
UDP-N-acetylmuramoyl-L-alanine <=> UDP-N-acetylmuramoyl-L-alanyl-D-glutamate. ATP + UDP-N-acetylmuramoyl-L-alanine + D-Glutamate <=> ADP + Orthophosphate + UDP-N-acetylmuramoyl-L-alanyl-D-glutamate (R02783, EC 6.3.2.9). Catalysed by UDP-N-acetylmuramoylalanine--D-glutamate ligase: GO499_02020.
UDP-N-acetylmuramoyl-L-alanyl-gamma-D-glutamyl-L-lysine <=> UDPMurNAc(oyl-L-Ala-D-gamma-Glu-L-Lys-D-Ala-D-Ala). ATP + UDP-N-acetylmuramoyl-L-alanyl-gamma-D-glutamyl-L-lysine + D-Alanyl-D-alanine <=> ADP + Orthophosphate + UDPMurNAc(oyl-L-Ala-D-gamma-Glu-L-Lys-D-Ala-D-Ala) (R04573, EC 6.3.2.10). Catalysed by UDP-N-acetylmuramoyl-tripeptide--D-alanyl-D-alanine ligase: murF.
UDPMurNAc(oyl-L-Ala-D-gamma-Glu-L-Lys-D-Ala-D-Ala) <=> MurAc(oyl-L-Ala-D-gamma-Glu-L-Lys-D-Ala-D-Ala)-diphospho-undecaprenol. UDPMurNAc(oyl-L-Ala-D-gamma-Glu-L-Lys-D-Ala-D-Ala) + di-trans,poly-cis-Undecaprenyl phosphate <=> UMP + MurAc(oyl-L-Ala-D-gamma-Glu-L-Lys-D-Ala-D-Ala)-diphospho-undecaprenol (R05629, EC 2.7.8.13). Catalysed by phospho-N-acetylmuramoyl-pentapeptide-transferase: GO499_02010.
MurAc(oyl-L-Ala-D-gamma-Glu-L-Lys-D-Ala-D-Ala)-diphospho-undecaprenol <=> Undecaprenyl-diphospho-N-acetylmuramoyl-(N-acetylglucosamine)-L-alanyl-gamma-D-glutamyl-L-lysyl-D-alanyl-D-alanine. MurAc(oyl-L-Ala-D-gamma-Glu-L-Lys-D-Ala-D-Ala)-diphospho-undecaprenol + UDP-N-acetyl-alpha-D-glucosamine <=> Undecaprenyl-diphospho-N-acetylmuramoyl-(N-acetylglucosamine)-L-alanyl-gamma-D-glutamyl-L-lysyl-D-alanyl-D-alanine + UDP (R05662, EC 2.4.1.227). Catalysed by UDP-N-acetylglucosamine--N-acetylmuramyl-(pentapeptide) pyrophosphoryl-undecaprenol N-acetylglucosamine transferase: GO499_02035.
XTP <=> Xanthosine 5'-phosphate. XTP + H2O <=> Xanthosine 5'-phosphate + Diphosphate (R02720, EC 3.6.1.66). Catalysed by XTP/dITP diphosphohydrolase: rdgB.
D-Sorbitol <=> L-Sorbose. D-Sorbitol + FAD <=> FADH2 + L-Sorbose (R02925, EC 1.1.99.21). Catalysed by D-sorbitol/glycerol dehydrogenase (acceptor) large subunit: GO499_03780.
Pantetheine <=> Pantetheine 4'-phosphate. ATP + Pantetheine <=> ADP + Pantetheine 4'-phosphate (R02971, EC 2.7.1.33). Catalysed by type III pantothenate kinase: GO499_05215.
UDP-N-acetylmuramoyl-L-alanine <=> UDP-N-acetylmuramate. ATP + UDP-N-acetylmuramate + L-Alanine <=> ADP + Orthophosphate + UDP-N-acetylmuramoyl-L-alanine (R03193, EC 6.3.2.8). Catalysed by UDP-N-acetylmuramate--alanine ligase: GO499_02040.
O-Acetyl-L-homoserine <=> L-Cystathionine. O-Acetyl-L-homoserine + L-Cysteine <=> L-Cystathionine + Acetate (R03217, EC 2.5.1.48). Catalysed by cystathionine gamma-synthase: GO499_07130.
4-Trimethylammoniobutanal <=> 4-Trimethylammoniobutanoate. 4-Trimethylammoniobutanal + NAD+ + H2O <=> 4-Trimethylammoniobutanoate + NADH + H+ (R03283, EC 1.2.1.3). Catalysed by aldehyde dehydrogenase (NAD+): GO499_14920.
2-Carboxy-2,5-dihydro-5-oxofuran-2-acetate <=> 3-Carboxy-cis,cis-muconate (R03307, EC 5.5.1.2). Catalysed by 3-carboxy-cis,cis-muconate cycloisomerase: GO499_04515.
3-Carboxy-cis,cis-muconate <=> 3,4-Dihydroxybenzoate. 3,4-Dihydroxybenzoate + Oxygen <=> 3-Carboxy-cis,cis-muconate (R01631, EC 1.13.11.3). Catalysed by protocatechuate 3,4-dioxygenase, alpha subunit: pcaG (GO499_01075); protocatechuate 3,4-dioxygenase, beta subunit: pcaH (GO499_01070).
2-Carboxy-2,5-dihydro-5-oxofuran-2-acetate <=> 2-Oxo-2,3-dihydrofuran-5-acetate. 2-Carboxy-2,5-dihydro-5-oxofuran-2-acetate <=> 2-Oxo-2,3-dihydrofuran-5-acetate + CO2 (R03470, EC 4.1.1.44). Catalysed by 4-carboxymuconolactone decarboxylase: GO499_02925, pcaC (GO499_04510).
2',3'-Cyclic AMP <=> 3'-AMP. 2',3'-Cyclic AMP + H2O <=> 3'-AMP (R03537, EC 3.1.4.16). Catalysed by 2',3'-cyclic-nucleotide 2'-phosphodiesterase / 3'-nucleotidase: GO499_10670; 2',3'-cyclic-nucleotide 2'-phosphodiesterase: GO499_10610.
3'-AMP <=> Adenosine. 3'-AMP + H2O <=> Adenosine + Orthophosphate (R01562, EC 3.1.3.6). Catalysed by 2',3'-cyclic-nucleotide 2'-phosphodiesterase / 3'-nucleotidase: GO499_10670; 5'/3'-nucleotidase: surE.
2',3'-Cyclic UMP <=> 3'-UMP. 2',3'-Cyclic UMP + H2O <=> 3'-UMP (R03538, EC 3.1.4.16). Catalysed by 2',3'-cyclic-nucleotide 2'-phosphodiesterase / 3'-nucleotidase: GO499_10670; 2',3'-cyclic-nucleotide 2'-phosphodiesterase: GO499_10610.
3'-UMP <=> Uridine. 3'-UMP + H2O <=> Uridine + Orthophosphate (R01877, EC 3.1.3.6). Catalysed by 2',3'-cyclic-nucleotide 2'-phosphodiesterase / 3'-nucleotidase: GO499_10670; 5'/3'-nucleotidase: surE.
Carbamate <=> Carbamoyl phosphate. ATP + Carbamate <=> ADP + Carbamoyl phosphate (R01395, EC 6.3.5.5). Catalysed by carbamoyl-phosphate synthase large subunit: carB; carbamoyl-phosphate synthase small subunit: carA.
L-Selenocysteine <=> L-Alanine + Hydrogen selenide. L-Selenocysteine + Reduced acceptor <=> Hydrogen selenide + L-Alanine + Acceptor (R03599, EC 4.4.1.16). Catalysed by cysteine desulfurase / selenocysteine lyase: sufS (GO499_06150).
Phylloquinone <=> Phylloquinol. Phylloquinone + NADH + H+ <=> Phylloquinol + NAD+ (R03816, EC 1.6.5.2). Catalysed by NAD(P)H dehydrogenase (quinone): GO499_19060; NAD(P)H dehydrogenase (quinone): GO499_11145.
Glutaminyl-tRNA <=> L-Glutamyl-tRNA(Gln). Glutaminyl-tRNA + L-Glutamate + Orthophosphate + ADP <=> L-Glutamyl-tRNA(Gln) + L-Glutamine + ATP + H2O (R03905, EC 6.3.5.7). Catalysed by aspartyl-tRNA(Asn)/glutamyl-tRNA(Gln) amidotransferase subunit A: gatA (GO499_01925), GO499_03800, GO499_14980; aspartyl-tRNA(Asn)/glutamyl-tRNA(Gln) amidotransferase subunit B: gatB (GO499_02340); aspartyl-tRNA(Asn)/glutamyl-tRNA(Gln) amidotransferase subunit C: gatC (GO499_01930).
2',3'-Cyclic CMP <=> 3'-CMP. 2',3'-Cyclic CMP + H2O <=> 3'-CMP (R03929, EC 3.1.4.16). Catalysed by 2',3'-cyclic-nucleotide 2'-phosphodiesterase / 3'-nucleotidase: GO499_10670; 2',3'-cyclic-nucleotide 2'-phosphodiesterase: GO499_10610.
3'-CMP <=> Cytidine. 3'-CMP + H2O <=> Cytidine + Orthophosphate (R02370, EC 3.1.3.6). Catalysed by 2',3'-cyclic-nucleotide 2'-phosphodiesterase / 3'-nucleotidase: GO499_10670; 5'/3'-nucleotidase: surE.
3-Hydroxyisovaleryl-CoA <=> 3-Methylcrotonyl-CoA. 3-Hydroxyisovaleryl-CoA <=> 3-Methylcrotonyl-CoA + H2O (R04137, EC 4.2.1.17). Catalysed by 3-hydroxyacyl-CoA dehydrogenase / enoyl-CoA hydratase / 3-hydroxybutyryl-CoA epimerase: GO499_10375.
(2S,3S)-3-Hydroxy-2-methylbutanoyl-CoA <=> 2-Methylacetoacetyl-CoA. (2S,3S)-3-Hydroxy-2-methylbutanoyl-CoA + NAD+ <=> 2-Methylacetoacetyl-CoA + NADH + H+ (R04203, EC 1.1.1.35). Catalysed by 3-hydroxyacyl-CoA dehydrogenase / enoyl-CoA hydratase / 3-hydroxybutyryl-CoA epimerase: GO499_10375.
(2S,3S)-3-Hydroxy-2-methylbutanoyl-CoA <=> 2-Methylbut-2-enoyl-CoA. (2S,3S)-3-Hydroxy-2-methylbutanoyl-CoA <=> 2-Methylbut-2-enoyl-CoA + H2O (R04204, EC 4.2.1.17). Catalysed by 3-hydroxyacyl-CoA dehydrogenase / enoyl-CoA hydratase / 3-hydroxybutyryl-CoA epimerase: GO499_10375.
2-Methylbut-2-enoyl-CoA <=> (S)-2-Methylbutanoyl-CoA. (S)-2-Methylbutanoyl-CoA + Acceptor <=> 2-Methylbut-2-enoyl-CoA + Reduced acceptor (R03172, EC 1.3.8.7). Catalysed by acyl-CoA dehydrogenase: GO499_02505, GO499_06425.
(1E)-4-Oxobut-1-ene-1,2,4-tricarboxylate <=> (1E,3E)-4-Hydroxybuta-1,3-diene-1,2,4-tricarboxylate (R07839, EC 5.3.2.8). Catalysed by 4-oxalomesaconate tautomerase: GO499_06020.
4-Carboxy-4-hydroxy-2-oxoadipate <=> (1E)-4-Oxobut-1-ene-1,2,4-tricarboxylate. 4-Carboxy-4-hydroxy-2-oxoadipate <=> (1E)-4-Oxobut-1-ene-1,2,4-tricarboxylate + H2O (R04478, EC 4.2.1.83). Catalysed by 4-oxalomesaconate hydratase: GO499_06005.
3-(3-Hydroxyphenyl)propanoic acid <=> 3-(2,3-Dihydroxyphenyl)propanoate. 3-(3-Hydroxyphenyl)propanoic acid + Oxygen + NADH + H+ <=> 3-(2,3-Dihydroxyphenyl)propanoate + H2O + NAD+ (R06786, EC 1.14.13.127). Catalysed by 3-(3-hydroxy-phenyl)propionate hydroxylase: GO499_10125.
Phenylpropanoate <=> cis-3-(Carboxy-ethyl)-3,5-cyclo-hexadiene-1,2-diol. Phenylpropanoate + Oxygen + NADH + H+ <=> cis-3-(Carboxy-ethyl)-3,5-cyclo-hexadiene-1,2-diol + NAD+ (R06782, EC 1.14.12.19). Catalysed by 3-phenylpropionate/trans-cinnamate dioxygenase ferredoxin reductase component: GO499_15495; 3-phenylpropionate/trans-cinnamate dioxygenase ferredoxin component: GO499_07350.
5-Hydroxyindoleacetaldehyde <=> 5-Hydroxyindoleacetate. 5-Hydroxyindoleacetaldehyde + NAD+ + H2O <=> 5-Hydroxyindoleacetate + H+ + NADH (R04903, EC 1.2.1.3). Catalysed by aldehyde dehydrogenase (NAD+): GO499_14920.
L-Selenocysteine <=> L-Selenocystathionine. O-Phosphorylhomoserine + L-Selenocysteine <=> L-Selenocystathionine + Orthophosphate (R04944, EC 2.5.1.48). Catalysed by cystathionine gamma-synthase: GO499_07130.
L-Selenocystathionine <=> Selenohomocysteine. L-Selenocystathionine + H2O <=> Selenohomocysteine + Ammonia + Pyruvate (R04941, EC 4.4.1.13). Catalysed by cysteine-S-conjugate beta-lyase: metC; cysteine-S-conjugate beta-lyase: GO499_18695.
Selenohomocysteine <=> L-Selenomethionine. Selenohomocysteine + 5-Methyltetrahydropteroyltri-L-glutamate <=> L-Selenomethionine + Tetrahydropteroyltri-L-glutamate (R09365, EC 2.1.1.13). Catalysed by 5-methyltetrahydrofolate--homocysteine methyltransferase: bmt, GO499_07315.
L-Selenomethionine <=> Selenomethionyl-tRNA(Met). ATP + L-Selenomethionine + tRNA(Met) <=> AMP + Diphosphate + Selenomethionyl-tRNA(Met) (R04773, EC 6.1.1.10). Catalysed by methionyl-tRNA synthetase: GO499_11620.
L-Selenocysteine <=> L-Selenocystathionine. O-Succinyl-L-homoserine + L-Selenocysteine <=> L-Selenocystathionine + Succinate (R04946, EC 2.5.1.48). Catalysed by cystathionine gamma-synthase: GO499_07130.
2',3'-Cyclic GMP <=> Guanosine 3'-phosphate. 2',3'-Cyclic GMP + H2O <=> Guanosine 3'-phosphate (R05135, EC 3.1.4.16). Catalysed by 2',3'-cyclic-nucleotide 2'-phosphodiesterase / 3'-nucleotidase: GO499_10670; 2',3'-cyclic-nucleotide 2'-phosphodiesterase: GO499_10610.
Guanosine 3'-phosphate <=> Guanosine. Guanosine 3'-phosphate + H2O <=> Guanosine + Orthophosphate (R02148, EC 3.1.3.6). Catalysed by 2',3'-cyclic-nucleotide 2'-phosphodiesterase / 3'-nucleotidase: GO499_10670; 5'/3'-nucleotidase: surE.
trans-3-Chloroacrylic acid <=> trans-3-Chloroallyl aldehyde. trans-3-Chloroallyl aldehyde + H2O <=> trans-3-Chloroacrylic acid + 2 H+ (R05237, EC 1.2.1.3). Catalysed by aldehyde dehydrogenase (NAD+): GO499_14920.
trans-3-Chloroallyl aldehyde <=> trans-3-Chloro-2-propene-1-ol. trans-3-Chloro-2-propene-1-ol + NAD+ <=> trans-3-Chloroallyl aldehyde + NADH + H+ (R05233, EC 1.1.1.1). Catalysed by S-(hydroxymethyl)glutathione dehydrogenase / alcohol dehydrogenase: GO499_14810, GO499_15630.
cis-3-Chloroacrylic acid <=> cis-3-Chloroallyl aldehyde. cis-3-Chloroallyl aldehyde + H2O <=> cis-3-Chloroacrylic acid + 2 H+ (R05238, EC 1.2.1.3). Catalysed by aldehyde dehydrogenase (NAD+): GO499_14920.
cis-3-Chloroallyl aldehyde <=> cis-3-Chloro-2-propene-1-ol. cis-3-Chloro-2-propene-1-ol + NAD+ <=> cis-3-Chloroallyl aldehyde + NADH + H+ (R05234, EC 1.1.1.1). Catalysed by S-(hydroxymethyl)glutathione dehydrogenase / alcohol dehydrogenase: GO499_14810, GO499_15630.
Chloroacetic acid <=> Chloroacetaldehyde. Chloroacetaldehyde + NAD+ + H2O <=> Chloroacetic acid + NADH + H+ (R05286, EC 1.2.1.3). Catalysed by aldehyde dehydrogenase (NAD+): GO499_14920.
Chloroacetic acid <=> Glycolate. Chloroacetic acid + H2O <=> Glycolate + Hydrochloric acid (R05287, EC 3.8.1.2, 3.8.1.3). Catalysed by 2-haloacid dehalogenase: GO499_12475, GO499_13720; haloacetate dehalogenase: GO499_12855.
cis-2-Chloro-4-carboxymethylenebut-2-en-1,4-olide <=> 2-Chloromaleylacetate. cis-2-Chloro-4-carboxymethylenebut-2-en-1,4-olide + H2O <=> 2-Chloromaleylacetate (R05511, EC 3.1.1.45). Catalysed by carboxymethylenebutenolidase: GO499_06840.
4-Chlorocatechol <=> 5-Chloro-2-hydroxymuconic semialdehyde. 4-Chlorocatechol + Oxygen <=> 5-Chloro-2-hydroxymuconic semialdehyde (R05406, EC 1.13.11.2). Catalysed by catechol 2,3-dioxygenase: GO499_18230.
L-Allothreonine <=> Glycine. L-Allothreonine <=> Glycine + Acetaldehyde (R06171, EC 4.1.2.48). Catalysed by threonine aldolase: GO499_14035.
4-Fluoromuconolactone <=> 2-Maleylacetate. 4-Fluoromuconolactone + H2O <=> 2-Maleylacetate + Hydrofluoric acid (R08121, EC 3.1.1.45). Catalysed by carboxymethylenebutenolidase: GO499_06840.
1D-chiro-Inositol <=> 1-Keto-D-chiro-inositol. 1D-chiro-Inositol + NAD+ <=> 1-Keto-D-chiro-inositol + NADH + H+ (R09951, EC 1.1.1.369). Catalysed by myo-inositol 2-dehydrogenase / D-chiro-inositol 1-dehydrogenase: GO499_03385, iolG.
Linamarin <=> Acetone cyanohydrin. Linamarin + H2O <=> Acetone cyanohydrin + beta-D-Glucose (R10040, EC 3.2.1.21). Catalysed by beta-glucosidase: GO499_16030.
Biotin sulfoxide <=> Biotin. Biotin sulfoxide + NADPH + H+ <=> Biotin + NADP+ + H2O (R10127, EC 1.-.-.-). Catalysed by biotin/methionine sulfoxide reductase: GO499_09610.
2-Dehydro-3-deoxy-L-fuconate <=> 2,4-Diketo-3-deoxy-L-fuconate. 2-Dehydro-3-deoxy-L-fuconate + NAD+ <=> 2,4-Diketo-3-deoxy-L-fuconate + NADH + H+ (R10690, EC 1.1.1.434). Catalysed by 2-dehydro-3-deoxy-L-fuconate 4-dehydrogenase: GO499_10240.
(S)-2-Aminobutanoate <=> 2-Oxobutanoate. (S)-2-Aminobutanoate + 2-Oxoglutarate <=> 2-Oxobutanoate + L-Glutamate (R10991, EC 2.6.1.42). Catalysed by branched-chain amino acid aminotransferase: GO499_00600, GO499_13925, GO499_17790.
(S)-2-Aminobutanoate <=> gamma-L-Glutamyl-L-2-aminobutyrate. ATP + L-Glutamate + (S)-2-Aminobutanoate <=> ADP + Orthophosphate + gamma-L-Glutamyl-L-2-aminobutyrate (R10993, EC 6.3.2.2). Catalysed by glutamate---cysteine ligase: GO499_19205.
gamma-L-Glutamyl-L-2-aminobutyrate <=> Ophthalmate. ATP + gamma-L-Glutamyl-L-2-aminobutyrate + Glycine <=> ADP + Orthophosphate + Ophthalmate (R10994, EC 6.3.2.3). Catalysed by glutathione synthase: gshB.
Acyl-[acyl-carrier protein] <=> Acyl phosphate. Acyl-[acyl-carrier protein] + Orthophosphate <=> Acyl phosphate + Acyl-carrier protein (R12240, EC 2.3.1.274). Catalysed by phosphate acyltransferase: plsX (GO499_03230).
Daidzin <=> Daidzein. Daidzin + H2O <=> Daidzein + beta-D-Glucose (R13051, EC 3.2.1.21). Catalysed by beta-glucosidase: GO499_16030.
Acyl-[acyl-carrier protein] + Malonyl-[acyl-carrier protein] <=> 3-Oxoacyl-[acyl-carrier protein] + CO2 + Acyl-carrier protein (R02768, EC 2.3.1.179, 2.3.1.41). Catalysed by 3-oxoacyl-[acyl-carrier-protein] synthase I: fabB; 3-oxoacyl-[acyl-carrier-protein] synthase II: fabF.

Other genes on the map
ccoN (GO499_14650): cytochrome-c oxidase, cbb3-type subunit I [K00404; EC 7.1.1.9]
ccoO (GO499_14645): cytochrome-c oxidase, cbb3-type subunit II [K00405]
ccoP (GO499_14635): cytochrome-c oxidase, cbb3-type subunit III [K00406]
GO499_14640: CcoQ/FixQ family Cbb3-type cytochrome c oxidase assembly chaperone [K00407]
petA (GO499_12775): ubiquinol-cytochrome c reductase iron-sulfur subunit [K00411; EC 7.1.1.8]
GO499_12780: cytochrome b [K00412]
GO499_12785: cytochrome c1 [K00413]
GO499_12700: F0F1 ATP synthase subunit A [K02108]
GO499_12710: F0F1 ATP synthase subunit B' [K02109]
GO499_12715: F0F1 ATP synthase subunit B [K02109]
GO499_12705: F0F1 ATP synthase subunit C [K02110]
GO499_14075: F0F1 ATP synthase subunit alpha [K02111; EC 7.1.2.2, 7.2.2.1]
atpD (GO499_14065): F0F1 ATP synthase subunit beta [K02112; EC 7.1.2.2, 7.2.2.1]
GO499_14080: F0F1 ATP synthase subunit delta [K02113]
atpC (GO499_14060): ATP synthase F1 subunit epsilon [K02114]
GO499_14070: F0F1 ATP synthase subunit gamma [K02115]
GO499_11015: cytochrome c oxidase assembly protein [K02258]
ctaD (GO499_07555): cytochrome c oxidase subunit I [K02274; EC 7.1.1.9]
coxB (GO499_11030): cytochrome c oxidase subunit II [K02275; EC 7.1.1.9]
GO499_11725: c-type cytochrome [K02275; EC 7.1.1.9]
GO499_11010: cytochrome c oxidase subunit 3 [K02276; EC 7.1.1.9]
GO499_07885: ribose ABC transporter [K02431; EC 5.1.3.29]
GO499_01995: penicillin-binding protein 2 [K03587; EC 3.4.16.4]
mtgA (GO499_15785): monofunctional biosynthetic peptidoglycan transglycosylase [K03814; EC 2.4.99.28]
GO499_05320: PBP1A family penicillin-binding protein [K05366; EC 2.4.99.28, 3.4.16.4]
pbpC (GO499_00070): penicillin-binding protein 1C [K05367; EC 2.4.99.28]
mrdA (GO499_10010): penicillin-binding protein 2 [K05515; EC 3.4.16.4]
GO499_06585: D-alanyl-D-alanine carboxypeptidase [K07258; EC 3.4.16.4]
dacB (GO499_09865): D-alanyl-D-alanine carboxypeptidase/D-alanyl-D-alanine-endopeptidase [K07259; EC 3.4.16.4, 3.4.21.-]
GO499_01355: c-type cytochrome [K08738]
ctaD (GO499_11730): cytochrome c oxidase subunit I [K15408; EC 7.1.1.9]

Modules complete in this genome
Valine/isoleucine biosynthesis, pyruvate => valine / 2-oxobutanoate => isoleucine (M00019)
Serine biosynthesis, glycerate-3P => serine (M00020)
Cysteine biosynthesis, serine => cysteine (M00021)
Shikimate pathway, phosphoenolpyruvate + erythrose-4P => chorismate (M00022)
Tryptophan biosynthesis, chorismate => tryptophan (M00023)
Phenylalanine biosynthesis, chorismate => phenylpyruvate => phenylalanine (M00024)
C10-C20 isoprenoid biosynthesis, bacteria (M00364)
Ornithine biosynthesis, glutamate => ornithine (M00028)
Pyrimidine degradation, uracil => beta-alanine, thymine => 3-aminoisobutanoate (M00046)
De novo purine biosynthesis, PRPP + glutamine => IMP (M00048)
Adenine ribonucleotide biosynthesis, IMP => ADP,ATP (M00049)
Guanine ribonucleotide biosynthesis, IMP => GDP,GTP (M00050)
Pyrimidine ribonucleotide biosynthesis, UMP => UDP/UTP,CDP/CTP (M00052)
Cytochrome c oxidase, cbb3-type (M00156)
Polyamine biosynthesis, arginine => ornithine => putrescine (M00134)
Ectoine biosynthesis, aspartate => ectoine (M00033)
Tyrosine biosynthesis, chorismate => arogenate => tyrosine (M00040)
beta-Oxidation, acyl-CoA synthesis (M00086)
Glucuronate degradation, glucuronate => pyruvate + glyceraldehyde-3P (M00061)
C1-unit interconversion, prokaryotes (M00140)
NADH:quinone oxidoreductase, prokaryotes (M00144)
Succinate dehydrogenase, prokaryotes (M00149)
Citrate cycle, first carbon oxidation, oxaloacetate => 2-oxoglutarate (M00010)
Citrate cycle, second carbon oxidation, 2-oxoglutarate => oxaloacetate (M00011)
Glycolysis, core module involving three-carbon compounds (M00002)
Gluconeogenesis, oxaloacetate => fructose-6P (M00003)
Pentose phosphate pathway (Pentose phosphate cycle) (M00004)
PRPP biosynthesis, ribose-5P => PRPP (M00005)
Pentose phosphate pathway, oxidative phase, glucose-6P => ribulose-5P (M00006)
Glutathione biosynthesis, glutamate => glutathione (M00118)
Pentose phosphate pathway, non-oxidative phase, fructose-6P => ribose-5P (M00007)
Entner-Doudoroff pathway, glucose-6P => glyceraldehyde-3P + pyruvate (M00008)
Citrate cycle (TCA cycle, Krebs cycle) (M00009)
Proline biosynthesis, glutamate => proline (M00015)
Lysine biosynthesis, succinyl-DAP pathway, aspartate => lysine (M00016)
Methionine biosynthesis, aspartate => homoserine => methionine (M00017)
Coenzyme A biosynthesis, pantothenate => CoA (M00120)
Ethylmalonyl pathway (M00373)
Cobalamin biosynthesis, cobyrinate a,c-diamide => cobalamin (M00122)
C5 isoprenoid biosynthesis, non-mevalonate pathway (M00096)
Propanoyl-CoA metabolism, propanoyl-CoA => succinyl-CoA (M00741)
Cytochrome bc1 complex respiratory unit (M00151)
Cytochrome c oxidase, prokaryotes (M00155)
Assimilatory nitrate reduction, nitrate => ammonia (M00531)
Isoleucine biosynthesis, threonine => 2-oxobutanoate => isoleucine (M00570)
F-type ATPase, prokaryotes and chloroplasts (M00157)
Leucine biosynthesis, 2-oxoisovalerate => 2-oxoisocaproate (M00432)
Fatty acid biosynthesis, initiation (M00082)
Fatty acid biosynthesis, elongation (M00083)
CAM (Crassulacean acid metabolism), dark (M00168)
Pyruvate oxidation, pyruvate => acetyl-CoA (M00307)
CAM (Crassulacean acid metabolism), light (M00169)
Arginine biosynthesis, ornithine => arginine (M00844)
dTDP-L-Rha biosynthesis, Glc-1P => dTDP-L-Rha (M00793)
Glycogen biosynthesis, glucose-1P => glycogen/starch (M00854)
Lipoic acid biosynthesis, plants and bacteria, octanoyl-ACP => dihydrolipoyl-E2/H (M00881)
Molybdenum cofactor biosynthesis, GTP => molybdenum cofactor (M00880)
Proline degradation, proline => glutamate (M00970)
Guanine ribonucleotide degradation, GMP => Urate (M00959)
UDP-GlcNAc biosynthesis, prokaryotes, Fru-6P => UDP-GlcNAc (M00909)
Adenine ribonucleotide degradation, AMP => Urate (M00958)
Ectoine degradation, ectoine => aspartate (M00919)
UDP-MurNAc biosynthesis, Fru-6P => UDP-MurNAc (M00995)
Dimethylsulfoniopropionate (DMSP) degradation, demethylation pathway, DMSP => methanethiol (M00990)
UDP-Galf biosynthesis, UDP-Glc => UDP-Galf (M01004)
GDP-Man biosynthesis, Fru-6P => GDP-Man (M01000)
